One subsystem of complete metabolite info (LewisLabUCSD/celegans_reconciliation), a genome-scale metabolic model of an organism or community that the file does not name: 3 reactions and 2 genes.

reaction | equation | compartment | EC | gene rule | PMID
ATP:thiamine diphosphotransferase | L-Allo-threonine [cytosol] + 5,6,7,8-Tetrahydrofolate [mitochondrion] → thiol_group [cytosol] + Guanine [mitochondrion] + S-Adenosylmethioninamine [nucleus] | several | - | tpk-1 | -
thiamine pyrophosphate demand (cytosolic) | thiol_group → | cytosol | - | NA | -
thiamine pyrophosphate demand (mitochondrial) | thiol_group → | cytosol | - | NA | -

Genes: tpk-1, NA

Subsystem: Thiamine metabolism